Path2Models BMID000000141087: Amino sugar and nucleotide sugar metabolism
Organism: Streptococcus salivarius (strain CCHSS3)
32 reactions and 50 genes.
The model assigns no subsystems; reactions are grouped by the KEGG pathway of their KEGG reaction, so a group may be only a fragment of its pathway. Arrows are two-way because the pipeline did not curate directions.

1. UDP-glucose 4-epimerase (MNXR55998_i), EC 5.1.3.2
   UDP-D-glucose(2-) <=> UDP-alpha-D-galactose  (intracellular)
   Genes: SALIVB_0718 or MetaCyc_GI6B_719_MONOMER

2. UDP-glucose:alpha-D-galactose-1-phosphate uridylyltransferase (MNXR56013_i), EC 2.7.7.12
   alpha-D-galactose 1-phosphate(2-) + UDP-D-glucose(2-) <=> alpha-D-glucose 1-phosphate(2-) + UDP-alpha-D-galactose  (intracellular)
   Genes: SALIVB_0717 or MetaCyc_GI6B_718_MONOMER

3. alpha-D-Glucose 1-phosphate 1,6-phosphomutase (MNXR34277_i), EC 5.4.2.10, 5.4.2.2, 5.4.2.5, 5.4.2.6, 5.4.2.8
   alpha-D-glucose 6-phosphate(2-) <=> alpha-D-glucose 1-phosphate(2-)  (intracellular)
   Genes: SALIVB_0854 or MetaCyc_GI6B_851_MONOMER

4. UTP:alpha-D-glucose-1-phosphate uridylyltransferase (MNXR37123_i), EC 2.7.7.9
   H(+) + diphosphate(3-) + UDP-D-glucose(2-) <=> H(+) + UTP (3-) + alpha-D-glucose 1-phosphate(2-)  (intracellular)
   Genes: SALIVB_1970 or MetaCyc_GI6B_1935_MONOMER

5. ATP:alpha-D-glucose-1-phosphate adenylyltransferase (MNXR33815_i), EC 2.7.7.27
   H(+) + ATP + alpha-D-glucose 1-phosphate(2-) <=> diphosphate(3-) + ADP-D-glucose  (intracellular)
   Genes: SALIVB_0597 or SALIVB_0598 or MetaCyc_GI6B_603_MONOMER or MetaCyc_GI6B_604_MONOMER

6. UTP:N-acetyl-alpha-D-glucosamine-1-phosphate uridylyltransferase (MNXR5200_i), EC 2.7.7.23
   H(+) + diphosphate(3-) + UDP-N-acetyl-alpha-D-glucosamine(2-) <=> H(+) + UTP (3-) + N-acetyl-alpha-D-glucosamine 1-phosphate(2-)  (intracellular)
   Genes: SALIVB_1527 or MetaCyc_GI6B_1505_MONOMER

7. Acetyl-CoA:D-glucosamine-1-phosphate N-acetyltransferase (MNXR2417_i), EC 2.3.1.157
   H(+) + CoA + N-acetyl-alpha-D-glucosamine 1-phosphate(2-) <=> acetyl-CoA(4-) + alpha-D-glucosamine 1-phosphate(1-)  (intracellular)
   Genes: SALIVB_1527 or MetaCyc_GI6B_1505_MONOMER

8. acetyl-CoA:D-glucosamine-6-phosphate N-acetyltransferase (MNXR375_i), EC 2.3.1.4
   H(+) + CoA + N-acetyl-D-glucosamine 6-phosphate <=> acetyl-CoA(4-) + 2-ammonio-2-deoxy-D-glucopyranose 6-phosphate(1-)  (intracellular)
   Genes: SALIVB_1585

9. L-glutamine:D-fructose-6-phosphate isomerase (deaminating) (MNXR37162_i), EC 2.6.1.16
   L-glutamine zwitterion + beta-D-fructofuranose 6-phosphate(2-) <=> 2-ammonio-2-deoxy-D-glucopyranose 6-phosphate(1-) + L-glutamate  (intracellular)
   Genes: SALIVB_0898 or SALIVB_1549 or MetaCyc_GI6B_894_MONOMER

10. D-glucosamine-6-phosphate aminohydrolase (ketol isomerizing) (MNXR37125_i), EC 3.5.99.6
   H2O + 2-ammonio-2-deoxy-D-glucopyranose 6-phosphate(1-) <=> NH4(+) + beta-D-fructofuranose 6-phosphate(2-)  (intracellular)
   Genes: SALIVB_1549 or SALIVB_0898 or MetaCyc_GI6B_1524_MONOMER

11. alpha-D-Glucose 6-phosphate ketol-isomerase (MNXR35757_i), EC 5.3.1.9
   beta-D-fructofuranose 6-phosphate(2-) <=> alpha-D-glucose 6-phosphate(2-)  (intracellular)
   Genes: SALIVB_0210 or MetaCyc_GI6B_218_MONOMER

12. Protein-N(pai)-phosphohistidine:sugar N(pai)-phosphotransferase (MNXR15133_i), EC 2.7.1.69
   2 H(+) + alpha-D-glucose 6-phosphate(2-) + Protein histidine <=> D-glucopyranose + Protein N(pi)-phospho-L-histidine  (intracellular)
   Genes: SALIVB_0208

13. Protein-N(pai)-phosphohistidine:sugar N(pai)-phosphotransferase (MNXR15097_i), EC 2.7.1.69
   2 H(+) + D-mannopyranose 6-phosphate(2-) + Protein histidine <=> D-mannopyranose + Protein N(pi)-phospho-L-histidine  (intracellular)
   Genes: SALIVB_0326 or SALIVB_0327 or SALIVB_0328 or SALIVB_0330 or SALIVB_0331 or SALIVB_0332

14. Protein-N(pai)-phosphohistidine:sugar N(pai)-phosphotransferase (MNXR18215_i), EC 2.7.1.69
   2 H(+) + N-acetyl-beta-muramate 6-phosphate + Protein histidine <=> N-acetylmuramate + Protein N(pi)-phospho-L-histidine  (intracellular)
   Genes: SALIVB_0208

15. ATP:D-mannose 6-phosphotransferase (MNXR2949_i), EC 2.7.1.1, 2.7.1.7
   H(+) + D-mannopyranose 6-phosphate(2-) + ADP <=> D-mannopyranose + ATP  (intracellular)
   Genes: SALIVB_0326 or SALIVB_0327 or SALIVB_0328 or SALIVB_0330 or SALIVB_0331 or SALIVB_0332

16. ATP:alpha-D-glucose 6-phosphotransferase (MNXR14890_i), EC 2.7.1.1, 2.7.1.2
   H(+) + alpha-D-glucose 6-phosphate(2-) + ADP <=> ATP + alpha-D-glucose  (intracellular)
   Genes: SALIVB_1305

17. Polyphosphate:D-glucose 6-phosphotransferase (MNXR14977_i), EC 2.7.1.63
   an oligophosphate + alpha-D-glucose <=> an oligophosphate + alpha-D-glucose 6-phosphate(2-)  (intracellular)
   Genes: SALIVB_1305

18. ATP:D-fructose 6-phosphotransferase (MNXR35952_i), EC 2.7.1.1, 2.7.1.4
   H(+) + ADP + beta-D-fructofuranose 6-phosphate(2-) <=> beta-D-fructofuranose + ATP  (intracellular)
   Genes: SALIVB_1858

19. D-mannose-6-phosphate aldose-ketose-isomerase (MNXR35641_i), EC 5.3.1.8
   beta-D-fructofuranose 6-phosphate(2-) <=> D-mannopyranose 6-phosphate(2-)  (intracellular)
   Genes: SALIVB_0757 or SALIVB_1857 or MetaCyc_GI6B_758_MONOMER or MetaCyc_GI6B_1824_MONOMER

20. D-mannose 6-phosphate 1,6-phosphomutase (MNXR4351_i), EC 5.4.2.8
   alpha-D-mannose 1-phosphate(2-) <=> D-mannopyranose 6-phosphate(2-)  (intracellular)
   Genes: MetaCyc_GI6B_851_MONOMER

21. N-Acetyl-D-glucosamine-6-phosphate amidohydrolase (MNXR542_i), EC 3.5.1.25
   H2O + N-acetyl-D-glucosamine 6-phosphate <=> acetate + 2-ammonio-2-deoxy-D-glucopyranose 6-phosphate(1-)  (intracellular)
   Genes: SALIVB_1585 or MetaCyc_GI6B_1557_MONOMER

22. Chitin amidohydrolase (MNXR35708_i), EC 3.5.1.41
   H2O + chitin <=> acetate + chitosan  (intracellular)
   Genes: MetaCyc_GI6B_497_MONOMER

23. D-Glucosamine 1-phosphate 1,6-phosphomutase (MNXR4183_i), EC 5.4.2.10, 5.4.2.2
   alpha-D-glucosamine 1-phosphate(1-) <=> 2-ammonio-2-deoxy-D-glucopyranose 6-phosphate(1-)  (intracellular)
   Genes: SALIVB_1267 or MetaCyc_GI6B_1252_MONOMER

24. UTP:alpha-D-galactose-1-phosphate uridylyltransferase (MNXR55540_i), EC 2.7.7.10
   H(+) + diphosphate(3-) + UDP-alpha-D-galactose <=> H(+) + UTP (3-) + alpha-D-galactose 1-phosphate(2-)  (intracellular)
   Genes: SALIVB_0717

25. ATP:D-galactose 1-phosphotransferase (MNXR32659_i), EC 2.7.1.6
   H(+) + alpha-D-galactose 1-phosphate(2-) + ADP <=> ATP + D-galactopyranose  (intracellular)
   Genes: SALIVB_0716

26. GTP:alpha-D-mannose-1-phosphate guanylyltransferase (MNXR3412_i), EC 2.7.7.13
   H(+) + GTP + alpha-D-mannose 1-phosphate(2-) <=> diphosphate(3-) + GDP-alpha-D-mannose  (intracellular)
   Genes: MetaCyc_GI6B_603_MONOMER

27. UDP-N-acetyl-D-glucosamine 2-epimerase (MNXR55977_i), EC 3.2.1.-, 3.2.1.183, 5.1.3.14
   H2O + UDP-N-acetyl-alpha-D-glucosamine(2-) <=> H(+) + UDP + N-acetyl-alpha-D-mannosamine  (intracellular)
   Genes: SALIVB_1100 or SALIVB_1160

28. ATP:N-acyl-D-mannosamine 6-phosphotransferase (MNXR55039_i), EC 2.7.1.59, 2.7.1.60
   H(+) + N-acetyl-D-mannosamine-6-phosphate + ADP <=> ATP + N-acetyl-alpha-D-mannosamine  (intracellular)
   Genes: MetaCyc_GI6B_1592_MONOMER

29. UDP-N-acetyl-D-glucosamine 2-epimerase (MNXR55976_i), EC 5.1.3.14
   UDP-N-acetyl-alpha-D-glucosamine(2-) <=> UDP-N-acetyl-alpha-D-mannosamine  (intracellular)
   Genes: SALIVB_1100 or SALIVB_1160 or MetaCyc_GI6B_1091_MONOMER or MetaCyc_GI6B_1148_MONOMER

30. Phosphoenolpyruvate:UDP-N-acetyl-D-glucosamine 1-carboxyvinyl-transferase (MNXR55980_i), EC 2.5.1.7
   UDP-N-acetyl-alpha-D-glucosamine(2-) + phosphoenolpyruvate <=> UDP-N-acetyl-3-O-(1-carboxylatovinyl)-alpha-D-glucosamine + phosphate  (intracellular)
   Genes: SALIVB_1154 or SALIVB_1659 or MetaCyc_GI6B_1142_MONOMER or MetaCyc_GI6B_1629_MONOMER

31. UDP-N-acetylmuramate:NADP+ oxidoreductase (MNXR56251_i), EC 1.1.1.158
   H(+) + NADH(2-) + UDP-N-acetyl-3-O-(1-carboxylatovinyl)-alpha-D-glucosamine <=> UDP-N-acetyl-alpha-D-muramate + NAD(+)  (intracellular)
   Genes: SALIVB_1629

32. UDP-N-acetylmuramate:NADP+ oxidoreductase (MNXR55988_i), EC 1.1.1.158
   H(+) + UDP-N-acetyl-3-O-(1-carboxylatovinyl)-alpha-D-glucosamine + NADPH <=> NADP(+) + UDP-N-acetyl-alpha-D-muramate  (intracellular)
   Genes: SALIVB_1629 or MetaCyc_GI6B_1600_MONOMER

Genes: SALIVB_0208, SALIVB_0210, MetaCyc_GI6B_218_MONOMER, SALIVB_0854, MetaCyc_GI6B_851_MONOMER, SALIVB_1305, SALIVB_1970, MetaCyc_GI6B_1935_MONOMER, SALIVB_0326, SALIVB_0327, SALIVB_0328, SALIVB_0330, SALIVB_0331, SALIVB_0332, SALIVB_1858, SALIVB_0757, SALIVB_1857, MetaCyc_GI6B_758_MONOMER, MetaCyc_GI6B_1824_MONOMER, SALIVB_0718, MetaCyc_GI6B_719_MONOMER, SALIVB_0717, MetaCyc_GI6B_718_MONOMER, SALIVB_0716, SALIVB_0898, SALIVB_1549, MetaCyc_GI6B_894_MONOMER, SALIVB_0597, SALIVB_0598, MetaCyc_GI6B_603_MONOMER, MetaCyc_GI6B_604_MONOMER, SALIVB_1527, MetaCyc_GI6B_1505_MONOMER, SALIVB_1100, SALIVB_1160, MetaCyc_GI6B_1524_MONOMER, SALIVB_1585, MetaCyc_GI6B_1557_MONOMER, SALIVB_1267, MetaCyc_GI6B_1252_MONOMER, MetaCyc_GI6B_1091_MONOMER, MetaCyc_GI6B_1148_MONOMER, SALIVB_1154, SALIVB_1659, MetaCyc_GI6B_1142_MONOMER, MetaCyc_GI6B_1629_MONOMER, SALIVB_1629, MetaCyc_GI6B_1600_MONOMER, MetaCyc_GI6B_497_MONOMER, MetaCyc_GI6B_1592_MONOMER